AGORA2 Streptococcus mutans G123: Terpenoid backbone biosynthesis
Organism: Streptococcus mutans G123
6 reactions and 3 genes.

reaction | equation | compartment | EC | gene rule | PMID
4-(cytidine 5-diphospho)-2-C-methyl-D-erythritol kinase | 4-(cytidine 5-diphospho)-2-C-methyl-D-erythritol + ATP → 2-phospho-4-(cytidine 5-diphospho)-2-C-methyl-D-erythritol + ADP + H+ | cytosol | 2.7.1.148 | SMU61_RS02115 | -
Hexaprenyl-pyrophosphate-synthase | Farnesyl diphosphate + 3 Isopentenyl diphosphate → all-trans-Hexaprenyl diphosphate + 3 Diphosphate | cytosol | 2.5.1.83 | - | -
trans-hexaprenyltranstransferase | all-trans-Hexaprenyl diphosphate + Isopentenyl diphosphate → all-trans-Heptaprenyl diphosphate + Diphosphate | cytosol | 2.5.1.30 | - | -
all-trans-Heptaprenyltransferase | all-trans-Heptaprenyl diphosphate + Isopentenyl diphosphate → all-trans-Octaprenyl diphosphate + Diphosphate | cytosol | 2.5.1.90 | - | -
dimethylallyl-diphosphate:leachianone-G 2-dimethylallyltransferase | Dimethylallyl diphosphate + Leachianone G ⇌ Diphosphate + Sophoraflavanone G | cytosol | - | SMU61_RS07285 | -
S-prenyl-L-cysteine:oxygen oxidoreductase | H2O + O2 + Prenyl-L-cysteine → L-cysteine + Hydrogen peroxide + Prenal | cytosol | - | WP_002283227.1 | -

Genes: SMU61_RS02115, SMU61_RS07285, WP_002283227.1